# 1-Acyl-sn-glycero-3-phosphoethanolamine (N-C12:0) metabolism (SMP0687928)

Organism: Leptotrichia buccalis C-1013-b
Category: Metabolite Pathway / Metabolic
Propagated by homology from SMP0652505

## Description
The metabolism of 1-Acyl-sn-glycero-3-phosphoethanolamine compounds represents a tightly coordinated sequence of biosynthetic and degradative processes that connect lipid metabolism with central carbon pathways such as glycolysis. The pathway typically begins with the formation of glycerol 3-phosphate, generated through the NADPH-dependent reduction of dihydroxyacetone phosphate (DHAP) by glycerol-3-phosphate dehydrogenase, linking the lipid pathway to glycolytic intermediates. This glycerol 3-phosphate then serves as a foundational scaffold for phospholipid biosynthesis. In the first acylation step, glycerol-3-phosphate acyltransferase transfers an acyl group from a corresponding acyl-CoA (such as lauroyl-, myristoyl-, or palmitoyl-CoA) to the sn-1 position, producing a lysophosphatidic acid (LysoPA) species. A second acyl chain, typically unsaturated, is added at the sn-2 position by 1-acylglycerol-3-phosphate O-acyltransferase, forming a fully acylated phosphatidic acid (PA). This PA is then activated by CDP-diglyceride synthetase using cytidine triphosphate (CTP) to yield CDP-diacylglycerol (CDP-DG), a key intermediate in the biosynthesis of phospholipids. Through the action of phosphatidylserine synthase, L-serine is incorporated to form phosphatidylserine (PS), which is subsequently decarboxylated by phosphatidylserine decarboxylase to produce phosphatidylethanolamine (PE). This PE can then undergo N-acylation of its ethanolamine headgroup, catalyzed by phospholipase A1, which transfers an additional acyl group (often saturated) from an acyl-CoA to form 1-Acyl-sn-glycero-3-phosphoethanolamine (N-acyl-PE). At this point, the N-acyl-PE molecule may function as a membrane-associated signaling or structural lipid. However, it can also be routed back into central metabolism. Glycerophosphoryl diester phosphodiesterase hydrolyzes the compound to yield 1-acyl-sn-glycerol 3-phosphate, ethanolamine, and a proton. The liberated ethanolamine is further catabolized by ethanolamine ammonia-lyase, which converts it into acetaldehyde and ammonia. Acetaldehyde is then oxidized by acetaldehyde dehydrogenase in the presence of NAD⁺ and Coenzyme A to form acetyl-CoA, a core metabolic intermediate that feeds directly into the TCA cycle or glycolysis via the acetyl-CoA.